Model Exported from COBRA Toolbox (hongzhonglu/yeast_GEM_multi_omics_analysis): Nicotinate and nicotinamide metabolism
Organism: Saccharomyces cerevisiae S288C
15 reactions and 17 genes.

- CMP + H2O -> cytidine + phosphate in the cytoplasm. 5'-nucleotidase (CMP), encoded by PHM8 [YER037W] or SDT1 [YGL224C].
- H2O + UMP -> phosphate + uridine in the cytoplasm. 5'-nucleotidase (UMP), encoded by PHM8 [YER037W] or SDT1 [YGL224C].
- H2O + NAD -> AMP + 2 H+ + NMN in the cytoplasm. NAD diphosphatase, encoded by NPY1 [YGL067W].
- ATP + NAD -> ADP + H+ + NADP(+) in the cytoplasm. NAD kinase, encoded by YEF1 [YEL041W] or UTR1 [YJR049C].
- ATP + NAD -> ADP + H+ + NADP(+) in the cytoplasm. NAD kinase, encoded by YEF1 [YEL041W] or UTR1 [YJR049C] or POS5 [YPL188W].
- H2O + NAD -> ADP-ribose + H+ + nicotinamide in the cytoplasm. NAD nucleosidase nuclear, encoded by SIR2 [YDL042C] or HST4 [YDR191W] or HST1 [YOL068C] or HST3 [YOR025W] or HST2 [YPL015C].
- ATP + NADH -> ADP + H+ + NADPH in the cytoplasm. NADH kinase, encoded by YEF1 [YEL041W] or UTR1 [YJR049C].
- ATP + NADH -> ADP + H+ + NADPH in the cytoplasm. NADH kinase mitochondrial, encoded by YEF1 [YEL041W] or UTR1 [YJR049C] or POS5 [YPL188W].
- ATP + H+ + nicotinate + PRPP -> ADP + diphosphate + nicotinic acid D-ribonucleotide + phosphate in the cytoplasm. NAPRtase, encoded by NPT1 [YOR209C].
- ATP + H+ + nicotinic acid D-ribonucleotide -> deamido-NAD(+) + diphosphate in the cytoplasm. nicotinate-nucleotide adenylyltransferase, encoded by NMA2 [YGR010W] or NMA1 [YLR328W].
- ATP + deamido-NAD(+) + H2O + L-glutamine -> AMP + diphosphate + H+ + L-glutamate + NAD in the cytoplasm. NAD synthase, encoded by QNS1 [YHR074W].
- ATP + H+ + nicotinate + PRPP -> ADP + diphosphate + nicotinic acid D-ribonucleotide + phosphate in the cytoplasm. NAPRtase, encoded by NPT1 [YOR209C].
- nicotinamide + S-adenosyl-L-methionine -> 1-methylnicotinamide + S-adenosyl-L-homocysteine in the cytoplasm. nicotinamide N-methyltransferase, encoded by NNT1 [YLR285W].
- 2 H+ + PRPP + quinolinate -> CO2 + diphosphate + nicotinic acid D-ribonucleotide in the cytoplasm. nicotinate-nucleotide diphosphorylase (carboxylating), encoded by BNA6 [YFR047C].
- H2O + deamido-NAD(+) -> AMP + 2 H+ + nicotinic acid D-ribonucleotide in the cytoplasm. deamino-NAD diphosphatase, encoded by NPY1 [YGL067W]. New rxns from databases curation (PR #304)